One subsystem of bin_133 (David-Lee86/min-com-choc), a genome-scale metabolic model of an organism or community that the file does not name: 6 reactions and 6 genes.

1. 5-amino-1-(5-phospho-D-ribosyl)imidazole:carbon-dioxide ligase
   5-amino-1-(5-phospho-β-D-ribosyl)imidazole + ATP + hydrogencarbonate => 2 H+ + N5-carboxyaminoimidazole ribonucleotide + ADP + phosphate  (cytosol)
   Genes: (bin_133_contig15_73420_74556_-) or (bin_133_contig11_55969_57090_+)

2. 5-carboxyamino-1-(5-phospho-D-ribosyl)imidazole carboxymutase
   N5-carboxyaminoimidazole ribonucleotide => 5-amino-1-(5-phospho-D-ribosyl)imidazole-4-carboxylate  (cytosol)
   Genes: bin_133_contig11_55452_55976_+

3. 1-(5-Phosphoribosyl)-5-amino-4-carboxyimidazole:L-aspartate ligase
   ATP + 5-amino-1-(5-phospho-D-ribosyl)imidazole-4-carboxylate + L-aspartate => H+ + ADP + phosphate + 5'-phosphoribosyl-4-(N-succinocarboxamide)-5-aminoimidazole  (cytosol)
   Genes: bin_133_contig11_57096_57818_+

4. 1-(5'-Phosphoribosyl)-5-amino-4-(N-succinocarboxamide)-imidazole
   5'-phosphoribosyl-4-(N-succinocarboxamide)-5-aminoimidazole => fumarate + 5-amino-1-(5-phospho-D-ribosyl)imidazole-4-carboxamide  (cytosol)
   Genes: bin_133_contig4_401636_402934_-

5. 10-Formyltetrahydrofolate:5'-phosphoribosyl-5-amino-4-
   an N10-formyltetrahydrofolate + 5-amino-1-(5-phospho-D-ribosyl)imidazole-4-carboxamide => a tetrahydrofolate + 5-formamido-1-(5-phospho-D-ribosyl)-imidazole-4-carboxamide  (cytosol)
   Genes: bin_133_contig11_64065_65549_+

6. IMP 1,2-hydrolase (decyclizing)
   5-formamido-1-(5-phospho-D-ribosyl)-imidazole-4-carboxamide => IMP + H2O  (cytosol)
   Genes: bin_133_contig11_64065_65549_+

Subsystem: inosine-5'-phosphate biosynthesis I